AGORA2 Escherichia coli DEC12E: Inositol phosphate metabolism
Organism: Escherichia coli DEC12E
9 reactions and 9 genes.

1. 1-Phosphatidyl-1D-Myo-Inositol-3, 4-Bisphosphate 4-Phosphohydrolase (HMR_6549), EC 3.1.3.66
   H2O + 1-phosphatidyl-1D-myo-inositol 3,4-bisphosphate(5-) -> 1-phosphatidyl-1D-myo-inositol 3-phosphate(3-) + phosphate  (cytosol)
   Genes: BE06_RS25335
   Rhea 17196; KEGG R07299

2. Inositol-1, 4, 5-Trisphosphate 3-Kinase (MI145PK)
   ATP + 1D-myo-inositol 1,4,5-trisphosphate(6-) -> ADP + H+ + 1D-myo-inositol 1,3,4,5-tetrakisphosphate(8-)  (cytosol)
   Genes: BE06_RS04365 or WP_000570563.1
   MetaNetX MNXR101564

3. Myo-Inositol 1-Phosphatase (MI1PP), EC 3.1.3.25
   H2O + 1D-myo-inositol 1-phosphate(2-) -> myo-inositol + phosphate  (cytosol)
   Genes: BE06_RS15475
   Rhea 27673; KEGG R01185; MetaNetX MNXR101570

4. Inositol-3, 4-Bisphosphate 4-Phosphatase (MI34PP), EC 3.1.3.66
   H2O + 1D-myo-Inositol 3,4-bisphosphate -> 1D-myo-inositol 3-phosphate(2-) + phosphate  (cytosol)
   Genes: BE06_RS25335
   MetaNetX MNXR100776

5. Myo-Inositol 3-Phosphatase (MI3PP), EC 3.1.3.25
   H2O + 1D-myo-inositol 3-phosphate(2-) -> myo-inositol + phosphate  (cytosol)
   Genes: BE06_RS15475
   Rhea 30742; KEGG R01187; MetaNetX MNXR101574

6. Myo-Inositol 4-Phosphatase (MI4PP), EC 3.1.3.25
   H2O + 1D-myo-inositol 4-phosphate(2-) -> myo-inositol + phosphate  (cytosol)
   Genes: BE06_RS15475
   Rhea 30738; KEGG R01186; MetaNetX MNXR101579

7. myo-Inositol-hexakisphosphate 6-phosphohydrolase (MINOHPPH)
   H2O + myo-inositol hexakisphosphate(12-) <-> myo-inositol 1,3,4,5,6-pentakisphosphate(10-) + phosphate  (cytosol)
   Genes: WP_001132956.1 or BE06_RS00500

8. Phosphatidylinositol-3,4,5-trisphosphate 3-phosphohydrolase (PITPPH)
   H2O + 1-phosphatidyl-1D-myo-inositol 3,4,5-trisphosphate(7-) <-> phosphatidylinositol 4,5-bisphosphate + phosphate  (cytosol)
   Genes: WP_000491501.1

9. ATP:1-phosphatidyl-1D-myo-inositol-4-phosphate 5-phosphotransferase (PMIPPT)
   ATP + 1-phosphatidyl-1D-myo-inositol 4-phosphate(3-) <-> ADP + H+ + phosphatidylinositol 4,5-bisphosphate  (cytosol)
   Genes: WP_000193393.1 or WP_000818618.1

Genes: BE06_RS25335, BE06_RS04365, WP_000570563.1, BE06_RS15475, WP_001132956.1, BE06_RS00500, WP_000491501.1, WP_000193393.1, WP_000818618.1